bin_145 (David-Lee86/min-com-choc): methylerythritol phosphate pathway I
Organism: an organism or community that the file does not name
9 reactions and 9 genes.

reaction | equation | compartment | EC | gene rule | PMID
1-Deoxy-D-xylulose-5-phosphate pyruvate-lyase (carboxylating) | H+ + pyruvate + D-glyceraldehyde 3-phosphate → 1-deoxy-D-xylulose 5-phosphate + CO2 | cytosol | - | (bin_145_contig28_65747_67258_+) or (bin_145_contig28_67110_67613_+) | -
1-Deoxy-D-xylulose-5-phosphate isomeroreductase | 1-deoxy-D-xylulose 5-phosphate + NADPH + H+ → 2-C-methyl-D-erythritol 4-phosphate + NADP+ | cytosol | - | (bin_145_contig4_5406_6656_+) or (bin_145_contig25_3_467_-) | -
CTP: 2-C-Methyl-D-erythritol 4-phosphate cytidylyltransferase | H+ + 2-C-methyl-D-erythritol 4-phosphate + CTP → 4-(cytidine 5'-diphospho)-2-C-methyl-D-erythritol + diphosphate | cytosol | - | (bin_145_contig1_47175_47891_-) or (bin_145_contig28_111127_111891_-) | -
ATP: 4-(Cytidine 5'-diphospho)-2-C-methyl-D-erythritol | 4-(cytidine 5'-diphospho)-2-C-methyl-D-erythritol + ATP → H+ + 2-phospho-4-(cytidine 5'-diphospho)-2-C-methyl-D-erythritol + ADP | cytosol | - | - | -
2-Phospho-4-(cytidine 5'-diphospho)-2-C-methyl-D-erythritol | 2-phospho-4-(cytidine 5'-diphospho)-2-C-methyl-D-erythritol → 2-C-methyl-D-erythritol-2,4-cyclodiphosphate + CMP | cytosol | - | bin_145_contig1_46696_47175_- | -
RXN-15878 | 2-C-methyl-D-erythritol-2,4-cyclodiphosphate + a reduced flavodoxin → (E)-4-hydroxy-3-methylbut-2-en-1-yl diphosphate + an oxidized flavodoxin + H2O + H+ | cytosol | - | bin_145_contig14_135761_136882_- | -
dimethyallyl diphosphate:NADP+ oxidoreductase | (E)-4-hydroxy-3-methylbut-2-en-1-yl diphosphate + 2 a reduced ferredoxin [iron-sulfur] cluster + 2 H+ → prenyl diphosphate + 2 an oxidized ferredoxin [iron-sulfur] cluster + H2O | cytosol | - | bin_145_contig25_116615_117568_- | -
Isopentenyl-diphosphate delta3-delta2-isomerase | 3-methylbut-3-en-1-yl diphosphate ⇌ prenyl diphosphate | cytosol | - | - | -
isopentenyl-diphosphate:NAD(P)+ oxidoreductase | (E)-4-hydroxy-3-methylbut-2-en-1-yl diphosphate + 2 a reduced ferredoxin [iron-sulfur] cluster + 2 H+ → 3-methylbut-3-en-1-yl diphosphate + 2 an oxidized ferredoxin [iron-sulfur] cluster + H2O | cytosol | - | bin_145_contig25_116615_117568_- | -

Genes: bin_145_contig4_5406_6656_+, bin_145_contig25_3_467_-, bin_145_contig28_65747_67258_+, bin_145_contig28_67110_67613_+, bin_145_contig14_135761_136882_-, bin_145_contig25_116615_117568_-, bin_145_contig1_47175_47891_-, bin_145_contig28_111127_111891_-, bin_145_contig1_46696_47175_-